One subsystem of Path2Models BMID000000141950, a genome-scale metabolic model of Campylobacter jejuni (strain RM1221): 15 reactions and 19 genes.
The model assigns no subsystems; reactions are grouped by the KEGG pathway of their KEGG reaction, so a group may be only a fragment of its pathway. Arrows are two-way because the pipeline did not curate directions.

1. UDP-N-acetylmuramoyl-L-alanyl-D-glutamyl-meso-2,6-diaminoheptanedioate:D-alanyl-D-alanine ligase(ADP-forming), EC 6.3.2.10, 6.3.2.15
   H(+) + UDP-N-acetylmuramoyl-L-alanyl-D-glutamyl-6-carboxy-L-lysyl-D-alanyl-D-alanine + ADP + phosphate <=> UDP-N-acetylmuramoyl-L-alanyl-D-gamma-glutamyl-meso-2,6-diaminoheptanedioate(4-) + ATP + D-alanyl-D-alanine  (intracellular)
   Genes: CJE0886

2. D-alanine:D-alanine ligase (ADP-forming), EC 6.3.2.4
   H(+) + D-alanyl-D-alanine + ADP + phosphate <=> 2 D-alanine zwitterion + ATP  (intracellular)
   Genes: CJE0889 or MetaCyc_GJC0_909_MONOMER

3. UDP-N-acetylmuramoyl-L-alanyl-D-glutamyl-L-lysine:alanyl-D-alanine ligase (ADP-forming), EC 6.3.2.10
   H(+) + ADP + UDP-N-acetyl-alpha-D-muramoyl-L-alanyl-gamma-D-glutamyl-L-lysyl-D-alanyl-D-alanine + phosphate <=> ATP + D-alanyl-D-alanine + UDP-N-acetylmuramoyl-L-alanyl-D-gamma-glutamyl-L-lysine(3-)  (intracellular)
   Genes: CJE0886

4. UDP-N-acetylmuramoyl-L-alanyl-D-glutamate:(L)-meso-2,6-diaminoheptanedioate gamma-ligase (ADP-forming), EC 6.3.2.13
   H(+) + UDP-N-acetylmuramoyl-L-alanyl-D-gamma-glutamyl-meso-2,6-diaminoheptanedioate(4-) + ADP + phosphate <=> ATP + meso-2,6-diaminopimelic acid dizwitterion + UDP-N-acetylmuramoyl-L-alanyl-D-glutamate(4-)  (intracellular)
   Genes: CJE1813 or MetaCyc_GJC0_1847_MONOMER

5. UDP-N-acetylmuramoyl-L-alanine:D-glutamate ligase(ADP-forming), EC 6.3.2.9
   H(+) + ADP + phosphate + UDP-N-acetylmuramoyl-L-alanyl-D-glutamate(4-) <=> UDP-N-acetylmuramoyl-L-alaninate(3-) + ATP + D-glutamate  (intracellular)
   Genes: CJE0482 or MetaCyc_GJC0_492_MONOMER

6. UDP-N-acetylmuramate:L-alanine ligase (ADP-forming), EC 6.3.2.8
   H(+) + UDP-N-acetylmuramoyl-L-alaninate(3-) + ADP + phosphate <=> ATP + L-alanine zwitterion + UDP-N-acetyl-alpha-D-muramate  (intracellular)
   Genes: CJE1198 or MetaCyc_GJC0_1225_MONOMER

7. UDP-N-acetylmuramate:NADP+ oxidoreductase, EC 1.1.1.158
   H(+) + NADH(2-) + UDP-N-acetyl-3-O-(1-carboxylatovinyl)-alpha-D-glucosamine <=> UDP-N-acetyl-alpha-D-muramate + NAD(+)  (intracellular)
   Genes: CJE1848

8. UDP-N-acetylmuramate:NADP+ oxidoreductase, EC 1.1.1.158
   H(+) + UDP-N-acetyl-3-O-(1-carboxylatovinyl)-alpha-D-glucosamine + NADPH <=> NADP(+) + UDP-N-acetyl-alpha-D-muramate  (intracellular)
   Genes: CJE1848 or MetaCyc_GJC0_1887_MONOMER

9. undecaprenyl-diphosphate phosphohydrolase, EC 3.6.1.27
   H2O + Undecaprenyl diphosphate <=> H(+) + ditrans,octacis-undecaprenyl phosphate + phosphate  (intracellular)
   Genes: CJE0198

10. UDPMurAc(oyl-L-Ala-D-gamma-Glu-L-Lys-D-Ala-D-Ala):undecaprenyl-phosphate phospho-N-acetylmuramoyl-pentapeptide-transferase, EC 2.7.8.13
   undecaprenyldiphosphonato-N-acetylmuramoyl-L-alanyl-D-gamma-glutamyl-L-lysyl-D-alanyl-D-alanine + UMP(2-) <=> UDP-N-acetyl-alpha-D-muramoyl-L-alanyl-gamma-D-glutamyl-L-lysyl-D-alanyl-D-alanine + ditrans,octacis-undecaprenyl phosphate  (intracellular)
   Genes: CJE0483

11. UDP-N-acetylmuramoyl-L-alanyl-gamma-D-glutamyl-meso-2,6-diaminopimeloyl-D-alanyl-D-alanine:undecaprenyl-phosphate phospho-N-acetylmuramoyl-pentapeptide-transferase, EC 2.7.8.13
   UDP-N-acetylmuramoyl-L-alanyl-D-glutamyl-6-carboxy-L-lysyl-D-alanyl-D-alanine + ditrans,octacis-undecaprenyl phosphate <=> N-acetylmuramoyl-L-alanyl-D-glutamyl-meso-2,6-diaminopimelyl-D-alanyl-D-alanine-diphosphoundecaprenol + UMP(2-)  (intracellular)
   Genes: CJE0483 or MetaCyc_GJC0_493_MONOMER

12. UDP-N-acetyl-D-glucosamine:undecaprenyl-diphospho-N-acetylmuramoyl-L-alanyl-gamma-D-glutamyl-meso-2,6-diaminopimeloyl-D-alanyl-D-alanine 4-beta-N-acetylglucosaminlytransferase, EC 2.4.1.227
   H(+) + N-acetylmuramoyl-L-alanyl-D-glutamyl-meso-2,6-diaminopimelyl-D-alanyl-D-alanine-diphosphoundecaprenyl-N-acetylglucosamine + UDP <=> N-acetylmuramoyl-L-alanyl-D-glutamyl-meso-2,6-diaminopimelyl-D-alanyl-D-alanine-diphosphoundecaprenol + UDP-N-acetyl-alpha-D-glucosamine(2-)  (intracellular)
   Genes: CJE1183 or MetaCyc_GJC0_1210_MONOMER

13. Phosphoenolpyruvate:UDP-N-acetyl-D-glucosamine 1-carboxyvinyl-transferase, EC 2.5.1.7
   UDP-N-acetyl-alpha-D-glucosamine(2-) + phosphoenolpyruvate <=> UDP-N-acetyl-3-O-(1-carboxylatovinyl)-alpha-D-glucosamine + phosphate  (intracellular)
   Genes: CJE0945 or MetaCyc_GJC0_965_MONOMER

14. UDP-N-acetyl-D-glucosamine:N-acetyl-alpha-D-muramyl(oyl-L-Ala-gamma-D-Glu-L-Lys-D-Ala-D-Ala)-diphosphoundecaprenol 4-beta-N-acetylglucosaminlytransferase, EC 2.4.1.227
   H(+) + undecaprenyldiphosphonato-N-acetyl-(N-acetylglucosaminyl)muramoyl-L-alanyl-gamma-D-glutamyl-L-lysyl-D-alanyl-D-alanine + UDP <=> undecaprenyldiphosphonato-N-acetylmuramoyl-L-alanyl-D-gamma-glutamyl-L-lysyl-D-alanyl-D-alanine + UDP-N-acetyl-alpha-D-glucosamine(2-)  (intracellular)
   Genes: CJE1183 or MetaCyc_GJC0_1210_MONOMER

15. ATP:undecaprenol phosphotransferase, EC 2.7.1.66
   H(+) + ADP + ditrans,octacis-undecaprenyl phosphate <=> ATP + di-trans,poly-cis-undecaprenol  (intracellular)
   Genes: MetaCyc_GJC0_203_MONOMER

Subsystem: Peptidoglycan biosynthesis